Path2Models BMID000000140460: Sphingolipid metabolism
Organism: Mycobacterium abscessus (strain ATCC 19977 / DSM 44196)
2 reactions and 2 genes.
The model assigns no subsystems; reactions are grouped by the KEGG pathway of their KEGG reaction, so a group may be only a fragment of its pathway. Arrows are two-way because the pipeline did not curate directions.

- H2O + lactosyl-N-acylsphingosine ⇌ D-galactosyl-N-acylsphingosine + D-galactopyranose in the intracellular. Digalactosylceramide galactohydrolase (EC 3.2.1.22), encoded by MAB_RS21815 [MAB_4303].
- 2 H(+) + D-galactosyl-N-acylsphingosine + sulfate ⇌ galactosylceramide sulfate + H2O in the intracellular. Sulfatide sulfohydrolase (EC 3.1.6.1, 3.1.6.8), encoded by MAB_RS21830 [MAB_4307].

Genes: MAB_RS21815, MAB_RS21830